# De Novo Triacylglycerol Biosynthesis TG(19:0/i-21:0/i-17:0) (SMP0101728, PW102768)

Organism: Mus musculus
Category: Metabolic
Propagated by homology from PW034438

## Description
A triglyceride (TG, triacylglycerol, TAG, or triacylglyceride) is an ester derived from glycerol and three fatty acids. Triglycerides are the main constituents of body fat in humans and other animals, as well as vegetable fat. They are also present in the blood to enable the bidirectional transference of adipose fat and blood glucose from the liver, and are a major component of human skin oils (Wikipedia). De novo biosynthesis of triglycerides is also known as the phosphatidic acid pathway, and it is mainly associated with the liver and adipose tissue. All membrane-localized enzymes are coloured dark green in the image. First, dihydroxyacetone phosphate (or glycerone phosphate) from glycolysis is used by the cytosolic enzyme glycerol-3-phosphate dehydrogenase [NAD(+)] to synthesize sn-glycerol 3-phosphate. Second, the mitochondrial outer membrane enzyme glycerol-3-phosphate acyltransferase esterifies an acyl-group to the sn-1 position of sn-glycerol 3-phosphate to form 1-acyl-sn-glycerol 3-phosphate (lysophosphatidic acid or LPA). The next three steps are localized to the endoplasmic reticulum membrane. The enzyme 1-acyl-sn-glycerol-3-phosphate acyltransferase converts LPA into phosphatidic acid (1,2-diacyl-sn-glycerol 3-phosphate) by esterifying an acyl-group to the sn-2 position of the glycerol backbone. Next, magnesium-dependent phosphatidate phosphatase catalyzes the conversion of phosphatidic acid into diacylglycerol. Last, the enzyme diacylglycerol O-acyltransferase synthesizes triacylglycerol from diacylglycerol and a fatty acyl-CoA.

## Reactions
1. NADH + Dihydroxyacetone phosphate + Hydrogen Ion => NAD + Glycerol 3-phosphate; catalyst: Glycerol-3-phosphate dehydrogenase [NAD(+)], cytoplasmic (Gpd1)
2. Nonadecanoyl-CoA + Glycerol 3-phosphate => Coenzyme A + LPA(19:0/0:0); catalyst: Glycerol-3-phosphate acyltransferase 1, mitochondrial (Gpam)
3. Transport: LPA(19:0/0:0) [Mitochondrial Outer Membrane] => LPA(19:0/0:0) [Endoplasmic Reticulum Membrane]
4. Isoheneicosanoyl-CoA + LPA(19:0/0:0) => Coenzyme A + PA(19:0/i-21:0); catalyst: 1-acyl-sn-glycerol-3-phosphate acyltransferase beta (Agpat2)
5. Water + PA(19:0/i-21:0) => DG(19:0/i-21:0/0:0) + Phosphate; catalyst: Phosphatidate phosphatase LPIN1 (Lpin1)
6. DG(19:0/i-21:0/0:0) + Isoheptadecanoyl-CoA => Coenzyme A + TG(19:0/i-21:0/i-17:0); catalyst: Diacylglycerol O-acyltransferase 1 (Dgat1)

## Linked pathways
Glycolysis via Dihydroxyacetone phosphate

## Proteins
Diacylglycerol O-acyltransferase 1 (Dgat1, Q9Z2A7); Glycerol-3-phosphate acyltransferase 1, mitochondrial (Gpam, Q61586); Phosphatidate phosphatase LPIN1 (Lpin1, Q91ZP3); 1-acyl-sn-glycerol-3-phosphate acyltransferase beta (Agpat2, Q8K3K7); Glycerol-3-phosphate dehydrogenase [NAD(+)], cytoplasmic (Gpd1, P13707)

## Metabolites
Coenzyme A; DG(19:0/i-21:0/0:0); Dihydroxyacetone phosphate; Glycerol 3-phosphate; Hydrogen Ion; Isoheneicosanoyl-CoA; Isoheptadecanoyl-CoA; LPA(19:0/0:0); NAD; NADH; Nonadecanoyl-CoA; PA(19:0/i-21:0); Phosphate; TG(19:0/i-21:0/i-17:0); Water

## References
PMID 8944226